NAD Metabolism in Enhydrobacter aerosaccus ATCC 27094
Subsystem of EMBL GEMs Enhydrobacter aerosaccus ATCC 27094, a genome-scale metabolic model of Enhydrobacter aerosaccus ATCC 27094. It holds 5 reactions and 4 genes.
The model file names no subsystems; reactions are grouped by the subsystem or pathway that their identifiers have in BiGG, VMH, KEGG or MetaCyc, so a group may be only a fragment of its pathway.

1. Nicotinate-mononucleotide adenylyltransferase (NADS2), EC 6.3.5.1
   ATP + Deamino-NAD+ + L-Glutamine + H2O => AMP + L-Glutamate + H+ + Nicotinamide adenine dinucleotide + Diphosphate  (cytosol)
   Genes: WP_085932225.1 or WP_085935986.1

2. Nicotinamide ribonucleotide phosphohydrolase (NMNHYD), EC 3.1.3.5
   H2O + NMN => Phosphate + N Ribosylnicotinamide C11H15N2O5  (cytosol)
   Genes: WP_085937146.1

3. Purine nucleoside phosphorylase (PNP), EC 2.4.2.1
   Phosphate + N Ribosylnicotinamide C11H15N2O5 <=> H+ + Nicotinamide + Alpha-D-Ribose 1-phosphate  (cytosol)
   Genes: WP_085934300.1

4. Nucleotide phosphatase (NP1), EC 2.4.2.1
   H+ + Nicotinate + Alpha-D-Ribose 1-phosphate => Phosphate + Nicotinate D-ribonucleoside  (cytosol)

5. Nicotinate D-ribonucleotide synthase (ATP) (NICRNS), EC 2.7.1.173
   ATP + Nicotinate D-ribonucleoside => ADP + H+ + Nicotinate D-ribonucleotide  (cytosol)
   Genes: WP_085937146.1

Genes: WP_085932225.1, WP_085935986.1, WP_085937146.1, WP_085934300.1